Glutamate Metabolism in an organism or community that the file does not name
Subsystem of 136 (SBRG/bigg_models), a genome-scale metabolic model of an organism or community that the file does not name. It holds 5 reactions and 7 genes.

1. Glutaminase (GLUNpp), EC 1.4.1.13, 1.4.7.1, 3.5.1.2
   L-Glutamine + H2O → L-Glutamate + Ammonium  (periplasm)
   Genes: ECIAI39_3381

2. Glutamine synthetase (GLNS), EC 6.3.1.2
   ATP + Ammonium + L-Glutamate → L-Glutamine + ADP + Phosphate + H+  (cytosol)
   Genes: ECIAI39_3131 or ECIAI39_1648

3. Glutaminase (GLUN), EC 1.4.1.13, 1.4.7.1, 3.5.1.2
   L-Glutamine + H2O → Ammonium + L-Glutamate  (cytosol)
   Genes: ECIAI39_1240 or ECIAI39_1788

4. Glutamate Decarboxylase (GLUDC), EC 4.1.1.15
   H+ + L-Glutamate → CO2 + 4-Aminobutanoate  (cytosol)
   Genes: ECIAI39_1758 or ECIAI39_1758

5. Glutamate dehydrogenase (NADP) (GLUDy), EC 1.4.1.13, 1.4.1.3, 1.4.1.4
   NADP+ + H2O + L-Glutamate ⇌ H+ + Ammonium + NADPH + 2-Oxoglutarate  (cytosol)
   Genes: ECIAI39_1294